One subsystem of AGORA2 Enterococcus faecalis C19315WT, a genome-scale metabolic model of Enterococcus faecalis C19315WT, version 2.01: 4 reactions and 6 genes.

reaction | equation | compartment | EC | gene rule | PMID
Citrate Lyase | Citrate → Acetate + Oxaloacetate | cytosol | 4.1.3.6 | Q9C_RS04210 or Q9C_RS04205 or Q9C_RS04215 | -
Malate Dehydrogenase | L-malate + NAD+ ⇌ H+ + NADH + Oxaloacetate | cytosol | 1.1.1.299, 1.1.1.37 | 1151191.3.237_38.peg or 1151191.3.592_38.peg | -
fumarate reductase | Fumarate + Ubiquinol-8 → Ubiquinone-8 + Succinate | cytosol | 1.3.99.1 | - | -
succinate dehydrogenase | FAD + Succinate ⇌ FADH2 + Fumarate | cytosol | 1.3.5.2 | Q9C_RS15955 | -

Genes: Q9C_RS04210, Q9C_RS04205, Q9C_RS04215, 1151191.3.237_38.peg, 1151191.3.592_38.peg, Q9C_RS15955

Subsystem: Citric acid cycle